SGB_008 (petemeng/metagenomics-best-practices): genome-scale metabolic model of an organism or community that the file does not name
File gapfilled.xml.gz in the GitHub repository petemeng/metagenomics-best-practices.
gapseq version: 2.1.0; Sequence DB version: 1.5 (Archaea, 2026-05-29)

The model has 655 reactions, 661 metabolites and 80 genes. Metabolites by compartment: cytosol 575, extracellular space 85, periplasm 1.
The model file names no subsystems; reactions are grouped by the subsystem or pathway that their identifiers have in BiGG, VMH, KEGG or MetaCyc, so a group may be only a fragment of its pathway.

Subsystems (reactions, genes):
- Exchange and demand reactions: 84, 0
- Reactions with no subsystem: 79, 0
- Transport: 67, 6
- Porphyrin and chlorophyll metabolism: 16, 0
- guanosine ribonucleotides de novo biosynthesis: 15, 3
- Purine metabolism: 15, 0
- Methane metabolism: 15, 0
- pyrimidine deoxyribonucleotides de novo biosynthesis II: 14, 2
- Pyrimidine metabolism: 14, 0
- pyrimidine deoxyribonucleotides de novo biosynthesis III: 13, 3
- pyrimidine deoxyribonucleotides de novo biosynthesis I: 13, 3
- pyrimidine deoxyribonucleotides de novo biosynthesis IV: 13, 3
- L-tyrosine biosynthesis I: 13, 3
- adenine and adenosine salvage III: 13, 3
- guanine and guanosine salvage: 13, 3
- xanthine and xanthosine salvage: 13, 3
- UTP and CTP de novo biosynthesis: 12, 1
- pyrimidine deoxyribonucleotide phosphorylation: 12, 1
- CMP phosphorylation: 12, 1
- purine deoxyribonucleosides salvage: 12, 1
- guanosine deoxyribonucleotides de novo biosynthesis I: 12, 1
- adenosine deoxyribonucleotides de novo biosynthesis: 12, 1
- L-phenylalanine biosynthesis I: 12, 3
- 4-hydroxyphenylpyruvate biosynthesis: 12, 2
- adenine and adenosine salvage I: 12, 3
- Transport, extracellular: 12, 2
- tRNA charging: 12, 10
- nucleoside and nucleotide degradation (archaea): 11, 2
- purine deoxyribonucleosides degradation I: 11, 2
- PWY-8440: 11, 2
- purine ribonucleosides degradation: 11, 2
- adenosine nucleotides degradation II: 11, 2
- Phenylalanine, tyrosine and tryptophan biosynthesis: 11, 0
- L-lysine biosynthesis V: 10, 6
- Glycolysis / Gluconeogenesis: 10, 0
- indole-3-acetate biosynthesis VI (bacteria): 9, 2
- Arginine and proline metabolism: 9, 0
- Folate biosynthesis: 9, 0
- coenzyme B biosynthesis: 8, 3
- tetrahydromethanopterin biosynthesis: 8, 1
- Glyoxylate and dicarboxylate metabolism: 8, 0
- Histidine metabolism: 8, 0
- L-aspartate degradation I: 7, 1
- L-aspartate biosynthesis: 7, 1
- coenzyme M biosynthesis II: 7, 1
- pyruvate fermentation to isobutanol (engineered): 7, 1
- L-valine biosynthesis: 7, 1
- C5-Branched dibasic acid metabolism: 7, 0
- Glycine, serine and threonine metabolism: 7, 0
- L-arginine biosynthesis IV (archaebacteria): 6, 6
- L-cysteine biosynthesis III (from L-homocysteine): 6, 1
- Pantothenate and CoA biosynthesis: 6, 0
- Pentose phosphate pathway: 6, 0
- L-arginine biosynthesis I (via L-ornithine): 5, 5
- L-arginine biosynthesis II (acetyl cycle): 5, 5
- Nicotinate and nicotinamide metabolism: 5, 0
- Vitamins & Cofactor Biosynthesis: 5, 0
- L-methionine degradation I (to L-homocysteine): 4, 2
- S-adenosyl-L-methionine salvage I: 4, 2
- PWY-6151-GS: 4, 2
- CARBOX-HYDROX-BUT-CYC: 4, 3
- CDP-archaeol biosynthesis: 4, 2
- myo-inositol biosynthesis: 4, 1
- di-myo-inositol phosphate biosynthesis: 4, 1
- Riboflavin metabolism: 4, 0
- beta-Alanine metabolism: 4, 0
- factor 430 biosynthesis: 4, 0
- ATP biosynthesis: 3, 2
- TCA cycle I (prokaryotic): 3, 2
- L-leucine biosynthesis: 3, 1
- adenosine ribonucleotides de novo biosynthesis: 3, 2
- inosine-5'-phosphate biosynthesis III: 3, 3
- mevalonate pathway II (archaea): 3, 2
- isoprene biosynthesis II (engineered): 3, 2
- mevalonate pathway III (archaea): 3, 2
- mevalonate pathway IV (archaea): 3, 2
- mevalonate pathway I: 3, 2
- spermidine biosynthesis I: 3, 1
- pyrimidine deoxyribonucleosides degradation: 3, 2
- uracil degradation I (reductive): 3, 2
- tetrapyrrole biosynthesis I (from glutamate): 3, 3
- C25,25 CDP-archaeol biosynthesis: 3, 2
- F420-3-BIOSYN-ARCHAEA: 3, 1
- PWY-8112: 3, 1
- Transport, Outer Membrane Porin: 3, 0
- Alanine, aspartate and glutamate metabolism: 3, 0
- Lysine biosynthesis: 3, 0
- Carbon fixation pathways in prokaryotes: 3, 0
- D-Arginine and D-ornithine metabolism: 3, 0
- Terpenoid backbone biosynthesis: 3, 0
- PPI-HYD: 2, 1
- NICKEL-ABC-TRANSPORT: 2, 2
- arsenate detoxification I: 2, 2
- S-adenosyl-L-methionine biosynthesis: 2, 1
- reductive TCA cycle I: 2, 2
- incomplete reductive TCA cycle: 2, 2
- methylaspartate cycle: 2, 2
- TCA cycle V (2-oxoglutarate synthase): 2, 2
- UMP biosynthesis III: 2, 2
- folate transformations I: 2, 1
- L-isoleucine biosynthesis II: 2, 2
- PRPP biosynthesis: 2, 1
- 5-aminoimidazole ribonucleotide biosynthesis II: 2, 3
- L-tryptophan biosynthesis: 2, 2
- TRPSYN-PWY2: 2, 2
- phosphopantothenate biosynthesis III (archaebacteria): 2, 1
- adenine salvage: 2, 1
- S-methyl-5'-thioadenosine degradation II: 2, 2
- L-threonine biosynthesis: 2, 1
- THRBIOSYN-GS: 2, 1
- trans, trans-farnesyl diphosphate biosynthesis: 2, 1
- L-cysteine biosynthesis IX (Trichomonas vaginalis): 2, 1
- L-serine biosynthesis I: 2, 1
- 3-hydroxypropanoate/4-hydroxybutanate cycle: 2, 1
- crotonyl-CoA/ethylmalonyl-CoA/hydroxybutyryl-CoA cycle (engineered): 2, 1
- Transport, chloroplast: 2, 1
- L-asparagine biosynthesis III (tRNA-dependent): 2, 1
- 4-amino-2-methyl-5-diphosphomethylpyrimidine biosynthesis: 2, 1
- heptaprenyl diphosphate biosynthesis: 2, 1
- sulfur reduction III: 2, 1
- Transport, Inner Membrane: 2, 0
- Tropane, piperidine and pyridine alkaloid biosynthesis: 2, 0
- Alternate Carbon Metabolism: 2, 0
- Citrate cycle (TCA cycle): 2, 0
- Amino sugar and nucleotide sugar metabolism: 2, 0
- Valine, leucine and isoleucine degradation: 2, 0
- Valine, leucine and isoleucine biosynthesis: 2, 0
- Taurine and hypotaurine metabolism: 2, 0
- Sulfur metabolism: 2, 0
- Vitamins and Cofactor Biosynthesis: 2, 0
- Cysteine and methionine metabolism: 2, 0
- coenzyme M biosynthesis I: 2, 0
- 5-hydroxybenzimidazolyl adenosylcobamide biosynthesis from adenosylcobinamide-GDP: 2, 0
- NA-F0F1ATPSYN: 1, 2
- UTP and CTP dephosphorylation I: 1, 2
- arsenate detoxification II: 1, 2
- molybdenum cofactor biosynthesis: 1, 2
- NAD de novo biosynthesis IV (anaerobic): 1, 0
- NAD de novo biosynthesis III: 1, 0
- D-malate degradation: 1, 1
- glycine biosynthesis III: 1, 2
- putrescine biosynthesis I: 1, 1
- spermidine biosynthesis III: 1, 1
- gluconeogenesis I: 1, 1
- glycolysis I (from glucose 6-phosphate): 1, 1
- glycolysis II (from fructose 6-phosphate): 1, 1
- geranyl diphosphate biosynthesis: 1, 1
- chorismate biosynthesis from 3-dehydroquinate: 1, 1
- geranylgeranyl diphosphate biosynthesis: 1, 1
- pyrimidine ribonucleosides degradation: 1, 2
- spermine biosynthesis: 1, 1
- L-histidine biosynthesis: 1, 1
- long-chain polyamine biosynthesis: 1, 1
- L-ornithine biosynthesis I: 1, 1
- pentose phosphate pathway (oxidative branch) II: 1, 1
- Fructose and mannose metabolism: 1, 1
- phospholipases: 1, 1
- glutaminyl-tRNAgln biosynthesis via transamidation: 1, 1
- glycine cleavage: 1, 0
- 2-oxoisovalerate decarboxylation to isobutanoyl-CoA: 1, 0
- 2-oxoglutarate decarboxylation to succinyl-CoA: 1, 0
- pyruvate decarboxylation to acetyl CoA: 1, 0
- L-isoleucine biosynthesis IV: 1, 1
- octaprenyl diphosphate biosynthesis: 1, 1
- pyruvate to cytochrome bo oxidase electron transfer: 1, 1
- pyruvate to cytochrome bd oxidase electron transfer: 1, 1
- bis(tungstenpterin) cofactor biosynthesis: 1, 1
- molybdopterin biosynthesis: 1, 1
- NAD/NADH phosphorylation and dephosphorylation: 1, 0
- Phenylalanine metabolism: 1, 0
- Fatty Acid Degradation: 1, 0
- Pyruvate metabolism: 1, 0
- superpathway of chorismate metabolism: 1, 0
- One carbon pool by folate: 1, 0
- Carbon fixation in photosynthetic organisms: 1, 0
- Ubiquinone and other terpenoid-quinone biosynthesis: 1, 0
- Lysine degradation: 1, 0
- L-cysteine degradation III: 1, 0
- aminopropanol phosphate biosynthesis II: 1, 0
- Cofactor and Prosthetic Group Biosynthesis: 1, 0
- glycine betaine biosynthesis IV (from glycine): 1, 0
- Propanoate metabolism: 1, 0
- Glycine and Serine Metabolism: 1, 0
- Lipid & Cell Wall Metabolism: 1, 0
- L-arginine degradation (Stickland reaction): 1, 0
- superpathway of trimethylamine degradation: 1, 0
- L-methionine biosynthesis IV (archaea): 1, 0
- 5,6-dimethylbenzimidazole biosynthesis II (anaerobic): 1, 0
- ATP-driven transport: 1, 0
- Glycerophospholipid metabolism: 1, 0
- ORN transport: 1, 0

Biomass reaction Archaeal biomass reaction: 24.3315 H2O + 30.2005 ATP + 0.158721 UTP + 0.157033 L-Methionine + 0.00206378 NAD + 0.00093808 AMP + 9.3808e-05 NADH + 0.236855 GTP + 0.20522 L-Aspartate + 0.361119 L-Glutamate + 0.37019 L-Alanine + 0.566339 Glycine + 4.6904e-05 CoA + 4.6904e-05 Succinyl-CoA + 0.26758 L-Arginine + 0.146995 CTP + 0.361119 L-Glutamine + 0.0753985 L-Tryptophan + 0.24377 L-Phenylalanine + 0.153632 L-Tyrosine + 0.0788 L-Cysteine + 9.3808e-05 Tetrahydrofolate + 0.0392511 dATP + 0.258509 L-Threonine + 0.0254954 dGTP + 0.0245777 Putrescine + 9.3808e-05 Acetyl-CoA + 0.0392511 TTP + 0.0254954 dCTP + 0.000375232 NADPH + 9.3808e-05 NADP + 0.480736 L-Leucine + 0.113381 L-Histidine + 0.222794 L-Proline + 0.425747 L-Valine + 0.374158 L-Isoleucine + 0.20522 L-Asparagine + 0.447856 L-Lysine + 0.299893 L-Serine + 0.000750464 Coenzyme F420-2 + 0.0193245 CoM + 0.00046904 HTP + 0.00187616 Factor F430 + 0.00440898 Homospermidine + 2.3452e-05 coenzyme F390 (adenosine) + 2.3452e-05 coenzyme F390 (guanosine) + 0.0221387 tetrahydrosarcinapterin + 0.00440898 Coalpha-[alpha-(5-hydroxybenzimidazolyl)]-Cobeta-adenosylcobamide + 0.00244823 2-O-(3’-hydroxy)phytanyl-3-O-phytanyl-sn-glycero-l-phosphoethanolamine + 0.00915818 2-O-(3’-hydroxy)phytanyl-3-O-phytanyl-sn-glycerol-1-phospho-3’’-sn-glycerol + 0.0122411 2-O-(3'-hydroxyl)phytanyl-3-O-phytanyl-sn-glycero-1-phospho-myo-inositol + 0.0104276 2-O-(3’-hydroxy)phytanyl-3-O-phytanyl-sn-glycero-l-phosphoserine + 0.000634725 2,3-O-phytanyl-sn-glycero-1-phosphoethanolamine + 0.000634725 2,3-di-O-phytanyl-sn-glycerol-1-phospho-3’-sn-glycerol + 0.00244823 2,3-O-phytanyl-sn-glycero-1-phospho-myo-inositol + 0.00117878 2,3-O-phytanyl-sn-glycero-1-phosphoserine + 0.0146894 glucosaminyl archaetidyl-myo-inositol + 0.00120668 Glycogen => 0.86884 PPi + 30 Phosphate + 30 H+ + 29.9981 ADP + Biomass